A KEGG organism pathway
Organism: Syntrophus aciditrophicus (Prokaryotes > Bacteria > Thermodesulfobacteriota > Syntrophus)
The steps and any description are KEGG's general ones. This genome's genes are matched to them by orthology.

## Reaction sequence 1 (genes listed for only part of it)
1. IMP => Xanthosine 5'-phosphate. IMP + NAD+ + H2O <=> Xanthosine 5'-phosphate + NADH + H+ (R01130, EC 1.1.1.205). Catalysed by IMP dehydrogenase: SYN_00897.
2. Xanthosine 5'-phosphate => GMP. ATP + Xanthosine 5'-phosphate + Ammonia <=> AMP + Diphosphate + GMP (R01230, EC 6.3.5.2). Catalysed by GMP synthase (glutamine-hydrolysing): SYN_01626. Alternatively: ATP + Xanthosine 5'-phosphate + L-Glutamine + H2O <=> AMP + Diphosphate + GMP + L-Glutamate (R01231, EC 6.3.5.2). Catalysed by GMP synthase (glutamine-hydrolysing): SYN_01626.
3. GMP <=> GDP. ATP + GMP <=> ADP + GDP (R00332, EC 2.7.4.8). Catalysed by guanylate kinase: SYN_01279.
4. GDP <=> GTP. Reaction R00330. No gene is listed for this step.

## Reaction sequence 2 (genes listed for only part of it)
1. AMP => IMP. Reaction R00181. No gene is listed for this step.
2. IMP => Inosine. IMP + H2O <=> Inosine + Orthophosphate (R01126, EC 3.1.3.5). Catalysed by 5'/3'-nucleotidase: SYN_01984.
3. From the substrate of step 1: AMP => Adenosine. AMP + H2O <=> Adenosine + Orthophosphate (R00183, EC 3.1.3.5). Catalysed by 5'/3'-nucleotidase: SYN_01984.
4. Adenosine => Inosine. Adenosine + H2O <=> Inosine + Ammonia (R01560, EC 3.5.4.4). Catalysed by purine-nucleoside/S-methyl-5'-thioadenosine phosphorylase / adenosine deaminase: SYN_01799.
5. Inosine <=> Hypoxanthine. Inosine + Orthophosphate <=> Hypoxanthine + alpha-D-Ribose 1-phosphate (R01863, EC 2.4.2.1). Catalysed by purine-nucleoside/S-methyl-5'-thioadenosine phosphorylase / adenosine deaminase: SYN_01799.
6. Hypoxanthine => Xanthine. Reaction R01768 or R01769. No gene is listed for this step.
7. Xanthine => Urate. Reaction R02103 or R02107. No gene is listed for this step.

## Reaction sequence 3 (genes listed for only part of it)
1. IMP => N6-(1,2-Dicarboxyethyl)-AMP. GTP + IMP + L-Aspartate <=> GDP + Orthophosphate + N6-(1,2-Dicarboxyethyl)-AMP (R01135, EC 6.3.4.4). Catalysed by adenylosuccinate synthase: SYN_00122.
2. N6-(1,2-Dicarboxyethyl)-AMP => AMP. N6-(1,2-Dicarboxyethyl)-AMP <=> Fumarate + AMP (R01083, EC 4.3.2.2). Catalysed by adenylosuccinate lyase: SYN_00426.
3. AMP <=> ADP. ATP + AMP <=> 2 ADP (R00127, EC 2.7.4.3). Catalysed by adenylate kinase: SYN_02188, SYN_02538.
4. ADP <=> ATP. Reaction R00331. No gene is listed for this step.

## Reaction sequence 4 (genes listed for only part of it)
1. UMP <=> UDP. ATP + UMP <=> ADP + UDP (R00158, EC 2.7.4.22). Catalysed by uridylate kinase: SYN_00920.
2. UDP <=> UTP. Reaction R00156. No gene is listed for this step.
3. UTP => CTP. ATP + UTP + Ammonia <=> ADP + Orthophosphate + CTP (R00571, EC 6.3.4.2). Catalysed by CTP synthase: SYN_02922. Alternatively: ATP + UTP + L-Glutamine + H2O <=> ADP + Orthophosphate + CTP + L-Glutamate (R00573, EC 6.3.4.2). Catalysed by CTP synthase: SYN_02922.
4. CTP <=> CDP. Reaction R00570. No gene is listed for this step.

## Reaction sequence 5 (genes listed for only part of it)
1. GMP => Guanosine. GMP + H2O <=> Guanosine + Orthophosphate (R01227, EC 3.1.3.5). Catalysed by 5'/3'-nucleotidase: SYN_01984.
2. Guanosine <=> Guanine. Guanosine + Orthophosphate <=> Guanine + alpha-D-Ribose 1-phosphate (R02147, EC 2.4.2.1). Catalysed by purine-nucleoside/S-methyl-5'-thioadenosine phosphorylase / adenosine deaminase: SYN_01799.
3. Guanine => Xanthine. Reaction R01676. No gene is listed for this step.
4. Xanthine => Urate. Reaction R02103 or R02107. No gene is listed for this step.

## Further reactions
- ADP => dADP. dADP + Thioredoxin disulfide + H2O <=> Thioredoxin + ADP (R02017, EC 1.17.4.1). Catalysed by ribonucleoside-diphosphate reductase alpha chain: SYN_01209, SYN_01226.
- GDP => dGDP. dGDP + Thioredoxin disulfide + H2O <=> GDP + Thioredoxin (R02019, EC 1.17.4.1). Catalysed by ribonucleoside-diphosphate reductase alpha chain: SYN_01209, SYN_01226.
- CDP => dCDP. dCDP + Thioredoxin disulfide + H2O <=> Thioredoxin + CDP (R02024, EC 1.17.4.1). Catalysed by ribonucleoside-diphosphate reductase alpha chain: SYN_01209, SYN_01226.
- UDP <=> dUDP. dUDP + Thioredoxin disulfide + H2O <=> Thioredoxin + UDP (R02018, EC 1.17.4.1). Catalysed by ribonucleoside-diphosphate reductase alpha chain: SYN_01209, SYN_01226.
- dUTP => dUMP. dUTP + H2O <=> dUMP + Diphosphate (R02100, EC 3.6.1.23). Catalysed by dUTP diphosphatase: SYN_01779.
- dTMP => dTDP. ATP + dTMP <=> ADP + dTDP (R02094, EC 2.7.4.9). Catalysed by dTMP kinase: SYN_03606.
- Adenine => Hypoxanthine. Adenine + H2O <=> Hypoxanthine + Ammonia (R01244, EC 3.5.4.2). Catalysed by adenine deaminase: SYN_02726.
- Hypoxanthine => IMP. IMP + Diphosphate <=> Hypoxanthine + 5-Phospho-alpha-D-ribose 1-diphosphate (R01132, EC 2.4.2.8). Catalysed by hypoxanthine phosphoribosyltransferase: SYN_02450.
- dGTP => Deoxyguanosine. dGTP + H2O <=> Deoxyguanosine + Triphosphate (R01856, EC 3.1.5.1). Catalysed by dGTPase: SYN_01066.
- dGMP => Deoxyguanosine. dGMP + H2O <=> Deoxyguanosine + Orthophosphate (R01968, EC 3.1.3.5). Catalysed by 5'/3'-nucleotidase: SYN_01984.
- Guanine => GMP. GMP + Diphosphate <=> Guanine + 5-Phospho-alpha-D-ribose 1-diphosphate (R01229, EC 2.4.2.8). Catalysed by hypoxanthine phosphoribosyltransferase: SYN_02450.
- dGMP <=> dGDP. ATP + dGMP <=> ADP + dGDP (R02090, EC 2.7.4.8). Catalysed by guanylate kinase: SYN_01279.
- Uracil => UMP. UMP + Diphosphate <=> Uracil + 5-Phospho-alpha-D-ribose 1-diphosphate (R00966, EC 2.4.2.9). Catalysed by pyrimidine operon attenuation protein / uracil phosphoribosyltransferase: SYN_03702.
- UMP => Uridine. UMP + H2O <=> Uridine + Orthophosphate (R00963, EC 3.1.3.5). Catalysed by 5'/3'-nucleotidase: SYN_01984.
- CMP => Cytidine. CMP + H2O <=> Cytidine + Orthophosphate (R00511, EC 3.1.3.5). Catalysed by 5'/3'-nucleotidase: SYN_01984.
- CMP <=> CDP. ATP + CMP <=> ADP + CDP (R00512, EC 2.7.4.25). Catalysed by CMP/dCMP kinase: SYN_03196.
- Cytidine => Uridine. Cytidine + H2O <=> Uridine + Ammonia (R01878, EC 3.5.4.5). Catalysed by cytidine deaminase: SYN_03352.
- dCMP => dUMP. dCMP + H2O <=> dUMP + Ammonia (R01663, EC 3.5.4.12). Catalysed by dCMP deaminase: SYN_02368.
- dUMP => dUDP. ATP + dUMP <=> ADP + dUDP (R02098, EC 2.7.4.9). Catalysed by dTMP kinase: SYN_03606.
- dUMP => Deoxyuridine. dUMP + H2O <=> Deoxyuridine + Orthophosphate (R02102, EC 3.1.3.5). Catalysed by 5'/3'-nucleotidase: SYN_01984.
- dCMP => Deoxycytidine. dCMP + H2O <=> Deoxycytidine + Orthophosphate (R01664, EC 3.1.3.5). Catalysed by 5'/3'-nucleotidase: SYN_01984.
- dCMP <=> dCDP. ATP + dCMP <=> ADP + dCDP (R01665, EC 2.7.4.25). Catalysed by CMP/dCMP kinase: SYN_03196.
- Deoxycytidine => Deoxyuridine. Deoxycytidine + H2O <=> Deoxyuridine + Ammonia (R02485, EC 3.5.4.5). Catalysed by cytidine deaminase: SYN_03352.
- dTMP => Thymidine. dTMP + H2O <=> Thymidine + Orthophosphate (R01569, EC 3.1.3.5). Catalysed by 5'/3'-nucleotidase: SYN_01984.
- dTTP => dTMP. dTTP + H2O <=> dTMP + Diphosphate (R11323, EC 3.6.1.9, 3.6.1.-). Catalysed by nucleoside triphosphate diphosphatase: SYN_00041; nucleoside triphosphate pyrophosphatase: SYN_00572.
- Adenosine <=> Adenine. Adenosine + Orthophosphate <=> Adenine + alpha-D-Ribose 1-phosphate (R01561, EC 2.4.2.1). Catalysed by purine-nucleoside/S-methyl-5'-thioadenosine phosphorylase / adenosine deaminase: SYN_01799.
- Xanthine => Xanthosine 5'-phosphate. Xanthosine 5'-phosphate + Diphosphate <=> Xanthine + 5-Phospho-alpha-D-ribose 1-diphosphate (R02142, EC 2.4.2.8). Catalysed by hypoxanthine phosphoribosyltransferase: SYN_02450.
- Xanthosine 5'-phosphate => Xanthosine. Xanthosine 5'-phosphate + H2O <=> Xanthosine + Orthophosphate (R02719, EC 3.1.3.5). Catalysed by 5'/3'-nucleotidase: SYN_01984.
- ATP => AMP. ATP + H2O <=> AMP + Diphosphate (R00087, EC 3.6.1.9). Catalysed by nucleoside triphosphate diphosphatase: SYN_00041.
- ATP => dATP. ATP + Formate <=> dATP + CO2 + H2O (R11634, EC 1.1.98.6). Catalysed by ribonucleoside-triphosphate reductase (formate): SYN_01979, SYN_03522.
- GTP => GMP. GTP + H2O <=> GMP + Diphosphate (R00426, EC 3.6.1.9). Catalysed by nucleoside triphosphate diphosphatase: SYN_00041.
- GTP => dGTP. GTP + Formate <=> dGTP + CO2 + H2O (R11633, EC 1.1.98.6). Catalysed by ribonucleoside-triphosphate reductase (formate): SYN_01979, SYN_03522.
- UTP => UMP. UTP + H2O <=> UMP + Diphosphate (R00662, EC 3.6.1.9, 3.6.1.-). Catalysed by nucleoside triphosphate diphosphatase: SYN_00041; nucleoside triphosphate pyrophosphatase: SYN_00572.
- UTP => dUTP. UTP + Formate <=> dUTP + CO2 + H2O (R11635, EC 1.1.98.6). Catalysed by ribonucleoside-triphosphate reductase (formate): SYN_01979, SYN_03522.
- CTP => CMP. CTP + H2O <=> CMP + Diphosphate (R00515, EC 3.6.1.9, 3.6.1.-). Catalysed by nucleoside triphosphate diphosphatase: SYN_00041; nucleoside triphosphate pyrophosphatase: SYN_00572.
- CTP => dCTP. CTP + Formate <=> dCTP + CO2 + H2O (R11636, EC 1.1.98.6). Catalysed by ribonucleoside-triphosphate reductase (formate): SYN_01979, SYN_03522.
- XTP => Xanthosine 5'-phosphate. XTP + H2O <=> Xanthosine 5'-phosphate + Diphosphate (R02720, EC 3.6.1.66). Catalysed by XTP/dITP diphosphohydrolase: SYN_00901.
- dITP => 2'-Deoxyinosine 5'-phosphate. dITP + H2O <=> 2'-Deoxyinosine 5'-phosphate + Diphosphate (R03531, EC 3.6.1.66). Catalysed by XTP/dITP diphosphohydrolase: SYN_00901.
- 2'-Deoxyinosine 5'-phosphate => Deoxyinosine. 2'-Deoxyinosine 5'-phosphate + H2O <=> Deoxyinosine + Orthophosphate (R12958, EC 3.1.3.5). Catalysed by 5'/3'-nucleotidase: SYN_01984.
- dAMP <=> dADP. ATP + dAMP <=> ADP + dADP (R01547, EC 2.7.4.3). Catalysed by adenylate kinase: SYN_02188, SYN_02538.
- dAMP => Deoxyadenosine. dAMP + H2O <=> Deoxyadenosine + Orthophosphate (R02088, EC 3.1.3.5). Catalysed by 5'/3'-nucleotidase: SYN_01984.

Name of this pathway: Nucleotide metabolism - Syntrophus aciditrophicus
KEGG pathway sat01232
Class: Pathway map
